# Cardiolipin Biosynthesis CL(i-13:0/i-20:0/i-21:0/i-14:0) (SMP0059791, PW060735)

Organism: Homo sapiens
Category: Disease

## Reactions
1. NADH + Dihydroxyacetone phosphate + Hydrogen Ion => NAD + Glycerol 3-phosphate; catalysed by Glycerol-3-phosphate dehydrogenase [NAD(+)], cytoplasmic (GPD1)
2. Isotridecanoyl-CoA + Glycerol 3-phosphate => Coenzyme A + LPA(i-13:0/0:0); catalysed by Glycerol-3-phosphate acyltransferase 1, mitochondrial (GPAM)
3. LPA(i-13:0/0:0) + Isoeicosanoyl-CoA => Coenzyme A + PA(i-13:0/i-20:0); catalysed by 1-acyl-sn-glycerol-3-phosphate acyltransferase epsilon (AGPAT5)
4. Cytidine triphosphate + PA(i-13:0/i-20:0) => CDP-DG(i-13:0/i-20:0) + Pyrophosphate; catalysed by Phosphatidate cytidylyltransferase 2 (CDS2); EC 2.7.7.41
5. CDP-DG(i-13:0/i-20:0) + Glycerol 3-phosphate => Cytidine monophosphate + PGP(i-13:0/i-20:0); catalysed by CDP-diacylglycerol--glycerol-3-phosphate 3-phosphatidyltransferase, mitochondrial (PGS1); EC 2.7.8.5
6. Water + PGP(i-13:0/i-20:0) => PG(i-13:0/i-20:0) + Phosphate; catalysed by Phosphatidylglycerophosphatase and protein-tyrosine phosphatase 1 (PTPMT1)
7. PG(i-13:0/i-20:0) + CDP-DG(i-21:0/i-14:0) => Cytidine monophosphate + CL(i-13:0/i-20:0/i-21:0/i-14:0); catalysed by Cardiolipin synthase (CRLS1)

## Linked pathways
Glycolysis via Dihydroxyacetone phosphate

## Proteins
Phosphatidate cytidylyltransferase 2 (CDS2, O95674); Cardiolipin synthase (CRLS1, Q9UJA2); CDP-diacylglycerol--glycerol-3-phosphate 3-phosphatidyltransferase, mitochondrial (PGS1, Q32NB8); Glycerol-3-phosphate acyltransferase 1, mitochondrial (GPAM, Q9HCL2); Glycerol-3-phosphate dehydrogenase [NAD(+)], cytoplasmic (GPD1, P21695); Phosphatidylglycerophosphatase and protein-tyrosine phosphatase 1 (PTPMT1, Q8WUK0); 1-acyl-sn-glycerol-3-phosphate acyltransferase epsilon (AGPAT5, Q9NUQ2)

## Metabolites
CDP-DG(i-13:0/i-20:0); CDP-DG(i-21:0/i-14:0); CL(i-13:0/i-20:0/i-21:0/i-14:0); Coenzyme A; Cytidine monophosphate; Cytidine triphosphate; Dihydroxyacetone phosphate; Glycerol 3-phosphate; Hydrogen Ion; Isoeicosanoyl-CoA; Isotridecanoyl-CoA; LPA(i-13:0/0:0); NAD; NADH; PA(i-13:0/i-20:0); PG(i-13:0/i-20:0); PGP(i-13:0/i-20:0); Phosphate; Pyrophosphate; Water

## Description
Cardiolipin (CL) is an important component of the inner mitochondrial membrane where it constitutes about 20% of the total lipid composition. It is essential for the optimal function of numerous enzymes that are involved in mitochondrial energy metabolism. (Wikipedia) Cardiolipin biosynthesis occurs mainly in the mitochondria, but there also exists an alternative synthesis route for CDP-diacylglycerol that takes place in the endoplasmic reticulum. This second route may supplement this pathway. All membrane-localized enzymes are coloured dark green in the image. First, dihydroxyacetone phosphate (or glycerone phosphate) from glycolysis is used by the cytosolic enzyme glycerol-3-phosphate dehydrogenase [NAD(+)] to synthesize sn-glycerol 3-phosphate. Second, the mitochondrial outer membrane enzyme glycerol-3-phosphate acyltransferase esterifies an acyl-group to the sn-1 position of sn-glycerol 3-phosphate to form 1-acyl-sn-glycerol 3-phosphate (lysophosphatidic acid or LPA). Third, the enzyme 1-acyl-sn-glycerol-3-phosphate acyltransferase converts LPA into phosphatidic acid (PA or 1,2-diacyl-sn-glycerol 3-phosphate) by esterifying an acyl-group to the sn-2 position of the glycerol backbone. PA is then transferred to the inner mitochondrial membrane to continue cardiolipin synthesis. Fourth, magnesium-dependent phosphatidate cytidylyltransferase catalyzes the conversion of PA into CDP-diacylglycerol. Fifth, CDP-diacylglycerol--glycerol-3-phosphate 3-phosphatidyltransferase synthesizes phosphatidylglycerophosphate (PGP). Sixth, phosphatidylglycerophosphatase and protein-tyrosine phosphatase dephosphorylates PGP to form phosphatidylglycerol (PG). Last, cardiolipin synthase catalyzes the synthesis of cardiolipin by transferring a phosphatidyl group from a second CDP-diacylglycerol to PG. It requires a divalent metal cation cofactor. Newly synthesized cardiolipins undergo remodeling, a process carried out by the enzyme tafazzin. A mutated tafazzin gene disrupts this post-synthetic remodeling and causes Barth syndrome (BTHS), an X-linked human disease (PMID: 16973164). BTHS patients seem to lack acyl specificity and consequently, many potential cardiolipin species can exist (PMID: 16226238).

## References
PMID 16678169, PMID 21173190, PMID 22409430, PMID 18238778, PMID 16460752, PMID 24549054, PMID 7772607, PMID 14702039, PMID 17974005